One subsystem of 1017.4 (emmamglass/PATHGENN), a genome-scale metabolic model of Capnocytophaga gingivalis: 5 reactions and 18 genes.
The model file names no subsystems; reactions are grouped by the subsystem or pathway that their identifiers have in BiGG, VMH, KEGG or MetaCyc, so a group may be only a fragment of its pathway.
Gene identifiers with a prefix, such as ttm:Tthe_1587, appear to be sequence matches in KEGG and can belong to other species.

1. ATP:selenate adenylyltransferase, EC 2.7.7.4
   Selenate + ATP <=> Adenylylselenate + PPi  (cytosol)
   Genes: ttm:Tthe_1587 or brc:BCCGELA001_32535 or fer:FNB15_04195 or brk:CWS35_01960 or azc:AZC_0928 or cgh:CGC50_08605 or tsa:AciPR4_3639 or cgh:CGC50_09625

2. Hydrogen selenide:NADP+ oxidoreductase, EC 1.8.1.-, 1.8.1.9
   Selenite + 3 NADPH + 4 H+ <=> Selenide + 3 H2O + 3 NADP  (cytosol)
   Genes: elb:VO54_00427 or cgh:CGC50_02865 or bug:BC1001_1598 or mhas:MHAS_02123 or git:C6V83_10585 or cgh:CGC50_11405

3. methaneselenol:NADP+ oxidoreductase, EC 1.8.1.9
   Methylselenic acid + 2 NADPH + 3 H+ <=> Methaneselenol + 2 H2O + 2 NADP  (cytosol)
   Genes: elb:VO54_00427 or cgh:CGC50_02865 or bug:BC1001_1598 or mhas:MHAS_02123 or git:C6V83_10585 or cgh:CGC50_11405

4. Selenocystathionine L-homocysteine-lyase (deaminating), EC 4.4.1.8
   Selenocystathionine + H2O <=> NH3 + Pyruvate + Selenohomocysteine  (cytosol)
   Genes: chg:AXF12_04455 or cgh:CGC50_12555

5. 5-methyltetrahydropteroyltri-L-glutamate:L-selenohomocysteine Se-methyltransferase, EC 2.1.1.13, 2.1.1.14
   5-Methyltetrahydropteroyltri-L-glutamate + Selenohomocysteine <=> Tetrahydropteroyltri-L-glutamate + Selenomethionine  (cytosol)
   Genes: daa:AKL17_2636 or cgh:CGC50_13140

Subsystem: Selenocompound metabolism